Path2Models BMID000000141462: Glycosphingolipid biosynthesis - ganglio series
Organism: Cellulophaga lytica (strain ATCC 23178 / DSM 7489 / JCM 8516 / NBRC 14961 / NCIMB 1423 / VKM B-1433 / Cy l20)
2 reactions and 2 genes.
The model assigns no subsystems; reactions are grouped by the KEGG pathway of their KEGG reaction, so a group may be only a fragment of its pathway. Arrows are two-way because the pipeline did not curate directions.

1. (N-Acetylneuraminyl)-galactosylglucosylceramide N-acetylgalactosaminyltransferase, EC 2.4.1.165, 2.4.1.92
   H(+) + UDP + beta-D-GalNAc-(1->4)-[alpha-Neu5Ac-(2->3)]-beta-D-Gal-(1->4)-beta-D-Glc-(1<->1')-Cer <=> UDP-N-acetyl-alpha-D-galactosamine + alpha-N-acetylneuraminyl-(2->3)-alpha-D-galactosyl-(1->4)-beta-D-glucosyl-(1<->1)-ceramide  (intracellular)
   Genes: CELLY_RS00315 or CELLY_RS11745

2. N-Acetyl-D-galactosaminyl-(N-acetylneuraminyl)-D-galactosyl-D- glucosylceramide N-acetylhexosaminohydrolase, EC 3.2.1.52
   H2O + beta-D-GalNAc-(1->4)-[alpha-Neu5Ac-(2->3)]-beta-D-Gal-(1->4)-beta-D-Glc-(1<->1')-Cer <=> N-acetyl-D-galactosamine + alpha-N-acetylneuraminyl-(2->3)-alpha-D-galactosyl-(1->4)-beta-D-glucosyl-(1<->1)-ceramide  (intracellular)
   Genes: CELLY_RS00315 or CELLY_RS11745

Genes: CELLY_RS00315, CELLY_RS11745